ME_matrix_GlcAer_WT (opencobra/cobratoolbox): Reactions with no subsystem (part 372 of 494)
Organism: an organism or community that the file does not name
61636 reactions.

- b0837_mRNA_2_degr + 1115 H2O -> Orn_dim_inact + 267 AMP C10H12N5O7P + ATP C10H12N5O13P3 + 269 CMP C9H12N3O8P + degradosome_inact + 308 GMP C10H12N5O8P + 1115 H+ + 271 UMP C9H11N2O9P. b0837_mRNA_degr2, no gene assigned.
- Orn_dim + 300 ATP C10H12N5O13P3 + b0839_mRNA_2 + degradosome + 300 H2O + 0.280391 b0839_min_slack + 622.226 b0839_max_slack <-> 300 ADP C10H12N5O10P2 + b0839_mRNA_2_degr + 300 H+ + 300 Phosphate. b0839_mRNA_degr1, no gene assigned.
- b0839_mRNA_2_degr + 1202 H2O -> Orn_dim_inact + 289 AMP C10H12N5O7P + ATP C10H12N5O13P3 + 271 CMP C9H12N3O8P + degradosome_inact + 351 GMP C10H12N5O8P + 1202 H+ + 291 UMP C9H11N2O9P. b0839_mRNA_degr2, no gene assigned.
- Orn_dim + 149 ATP C10H12N5O13P3 + b0841_mRNA_2 + degradosome + 149 H2O + 0.564533 b0841_min_slack + 542.793 b0841_max_slack <-> 149 ADP C10H12N5O10P2 + b0841_mRNA_2_degr + 149 H+ + 149 Phosphate. b0841_mRNA_degr1, no gene assigned.
- b0841_mRNA_2_degr + 596 H2O -> Orn_dim_inact + 107 AMP C10H12N5O7P + ATP C10H12N5O13P3 + 146 CMP C9H12N3O8P + degradosome_inact + 162 GMP C10H12N5O8P + 596 H+ + 181 UMP C9H11N2O9P. b0841_mRNA_degr2, no gene assigned.
- Orn_dim + 308 ATP C10H12N5O13P3 + b0842_mRNA_2 + degradosome + 308 H2O + 0.273574 b0842_min_slack + 417.024 b0842_max_slack <-> 308 ADP C10H12N5O10P2 + b0842_mRNA_2_degr + 308 H+ + 308 Phosphate. b0842_mRNA_degr1, no gene assigned.
- b0842_mRNA_2_degr + 1232 H2O -> Orn_dim_inact + 235 AMP C10H12N5O7P + ATP C10H12N5O13P3 + 278 CMP C9H12N3O8P + degradosome_inact + 368 GMP C10H12N5O8P + 1232 H+ + 351 UMP C9H11N2O9P. b0842_mRNA_degr2, no gene assigned.
- Orn_dim + 64 ATP C10H12N5O13P3 + b0849_mRNA_2 + degradosome + 64 H2O + 1.30344 b0849_min_slack + 297.874 b0849_max_slack <-> 64 ADP C10H12N5O10P2 + b0849_mRNA_2_degr + 64 H+ + 64 Phosphate. b0849_mRNA_degr1, no gene assigned.
- b0849_mRNA_2_degr + 257 H2O -> Orn_dim_inact + 74 AMP C10H12N5O7P + ATP C10H12N5O13P3 + 49 CMP C9H12N3O8P + degradosome_inact + 67 GMP C10H12N5O8P + 257 H+ + 67 UMP C9H11N2O9P. b0849_mRNA_degr2, no gene assigned.
- Orn_dim + 72 ATP C10H12N5O13P3 + b0850_mRNA_2 + degradosome + 72 H2O + 1.16813 b0850_min_slack + 324.352 b0850_max_slack <-> 72 ADP C10H12N5O10P2 + b0850_mRNA_2_degr + 72 H+ + 72 Phosphate. b0850_mRNA_degr1, no gene assigned.
- b0850_mRNA_2_degr + 287 H2O -> Orn_dim_inact + 63 AMP C10H12N5O7P + ATP C10H12N5O13P3 + 69 CMP C9H12N3O8P + degradosome_inact + 76 GMP C10H12N5O8P + 287 H+ + 79 UMP C9H11N2O9P. b0850_mRNA_degr2, no gene assigned.
- Orn_dim + 176 ATP C10H12N5O13P3 + b0851_mRNA_2 + degradosome + 176 H2O + 0.466285 b0851_min_slack + 344.21 b0851_max_slack <-> 176 ADP C10H12N5O10P2 + b0851_mRNA_2_degr + 176 H+ + 176 Phosphate. b0851_mRNA_degr1, no gene assigned.
- b0851_mRNA_2_degr + 705 H2O -> Orn_dim_inact + 165 AMP C10H12N5O7P + 178 CMP C9H12N3O8P + degradosome_inact + 194 GMP C10H12N5O8P + 705 H+ + 169 UMP C9H11N2O9P. b0851_mRNA_degr2, no gene assigned.
- Orn_dim + 225 ATP C10H12N5O13P3 + b0852_mRNA_2 + degradosome + 225 H2O + 0.373441 b0852_min_slack + 344.21 b0852_max_slack <-> 225 ADP C10H12N5O10P2 + b0852_mRNA_2_degr + 225 H+ + 225 Phosphate. b0852_mRNA_degr1, no gene assigned.
- b0852_mRNA_2_degr + 902 H2O -> Orn_dim_inact + 192 AMP C10H12N5O7P + 220 CMP C9H12N3O8P + degradosome_inact + 287 GMP C10H12N5O8P + GTP C10H12N5O14P3 + 902 H+ + 203 UMP C9H11N2O9P. b0852_mRNA_degr2, no gene assigned.
- Orn_dim + 119 ATP C10H12N5O13P3 + b0853_mRNA_2 + degradosome + 119 H2O + 0.706257 b0853_min_slack + 357.449 b0853_max_slack <-> 119 ADP C10H12N5O10P2 + b0853_mRNA_2_degr + 119 H+ + 119 Phosphate. b0853_mRNA_degr1, no gene assigned.
- b0853_mRNA_2_degr + 476 H2O -> Orn_dim_inact + 109 AMP C10H12N5O7P + 111 CMP C9H12N3O8P + degradosome_inact + 120 GMP C10H12N5O8P + 476 H+ + 137 UMP C9H11N2O9P. b0853_mRNA_degr2, no gene assigned.
- Orn_dim + 278 ATP C10H12N5O13P3 + b0854_mRNA_2 + degradosome + 278 H2O + 0.303044 b0854_min_slack + 344.21 b0854_max_slack <-> 278 ADP C10H12N5O10P2 + b0854_mRNA_2_degr + 278 H+ + 278 Phosphate. b0854_mRNA_degr1, no gene assigned.
- b0854_mRNA_2_degr + 1112 H2O -> Orn_dim_inact + 290 AMP C10H12N5O7P + ATP C10H12N5O13P3 + 270 CMP C9H12N3O8P + degradosome_inact + 296 GMP C10H12N5O8P + 1112 H+ + 256 UMP C9H11N2O9P. b0854_mRNA_degr2, no gene assigned.
- Orn_dim + 283 ATP C10H12N5O13P3 + b0855_mRNA_2 + degradosome + 283 H2O + 0.297437 b0855_min_slack + 344.21 b0855_max_slack <-> 283 ADP C10H12N5O10P2 + b0855_mRNA_2_degr + 283 H+ + 283 Phosphate. b0855_mRNA_degr1, no gene assigned.
- b0855_mRNA_2_degr + 1133 H2O -> Orn_dim_inact + 258 AMP C10H12N5O7P + 288 CMP C9H12N3O8P + degradosome_inact + 338 GMP C10H12N5O8P + 1133 H+ + 250 UMP C9H11N2O9P. b0855_mRNA_degr2, no gene assigned.
- Orn_dim + 238 ATP C10H12N5O13P3 + b0856_mRNA_2 + degradosome + 238 H2O + 0.353498 b0856_min_slack + 344.21 b0856_max_slack <-> 238 ADP C10H12N5O10P2 + b0856_mRNA_2_degr + 238 H+ + 238 Phosphate. b0856_mRNA_degr1, no gene assigned.
- b0856_mRNA_2_degr + 953 H2O -> Orn_dim_inact + 193 AMP C10H12N5O7P + 226 CMP C9H12N3O8P + degradosome_inact + 260 GMP C10H12N5O8P + 953 H+ + 275 UMP C9H11N2O9P. b0856_mRNA_degr2, no gene assigned.
- Orn_dim + 210 ATP C10H12N5O13P3 + b0857_mRNA_2 + degradosome + 210 H2O + 0.398572 b0857_min_slack + 410.404 b0857_max_slack <-> 210 ADP C10H12N5O10P2 + b0857_mRNA_2_degr + 210 H+ + 210 Phosphate. b0857_mRNA_degr1, no gene assigned.
- b0857_mRNA_2_degr + 841 H2O -> Orn_dim_inact + 140 AMP C10H12N5O7P + 203 CMP C9H12N3O8P + degradosome_inact + 259 GMP C10H12N5O8P + 841 H+ + 240 UMP C9H11N2O9P. b0857_mRNA_degr2, no gene assigned.
- Orn_dim + 122 ATP C10H12N5O13P3 + b0858_mRNA_2 + degradosome + 122 H2O + 0.68896 b0858_min_slack + 344.21 b0858_max_slack <-> 122 ADP C10H12N5O10P2 + b0858_mRNA_2_degr + 122 H+ + 122 Phosphate. b0858_mRNA_degr1, no gene assigned.
- b0858_mRNA_2_degr + 488 H2O -> Orn_dim_inact + 93 AMP C10H12N5O7P + ATP C10H12N5O13P3 + 117 CMP C9H12N3O8P + degradosome_inact + 138 GMP C10H12N5O8P + 488 H+ + 140 UMP C9H11N2O9P. b0858_mRNA_degr2, no gene assigned.
- Orn_dim + 282 ATP C10H12N5O13P3 + b0859_mRNA_2 + degradosome + 282 H2O + 0.299017 b0859_min_slack + 344.21 b0859_max_slack <-> 282 ADP C10H12N5O10P2 + b0859_mRNA_2_degr + 282 H+ + 282 Phosphate. b0859_mRNA_degr1, no gene assigned.
- b0859_mRNA_2_degr + 1127 H2O -> Orn_dim_inact + 248 AMP C10H12N5O7P + 297 CMP C9H12N3O8P + degradosome_inact + 319 GMP C10H12N5O8P + 1127 H+ + 264 UMP C9H11N2O9P. b0859_mRNA_degr2, no gene assigned.
- Orn_dim + 183 ATP C10H12N5O13P3 + b0860_mRNA_2 + degradosome + 183 H2O + 0.46056 b0860_min_slack + 397.165 b0860_max_slack <-> 183 ADP C10H12N5O10P2 + b0860_mRNA_2_degr + 183 H+ + 183 Phosphate. b0860_mRNA_degr1, no gene assigned.
- b0860_mRNA_2_degr + 731 H2O -> Orn_dim_inact + 217 AMP C10H12N5O7P + ATP C10H12N5O13P3 + 167 CMP C9H12N3O8P + degradosome_inact + 161 GMP C10H12N5O8P + 731 H+ + 186 UMP C9H11N2O9P. b0860_mRNA_degr2, no gene assigned.
- Orn_dim + 167 ATP C10H12N5O13P3 + b0861_mRNA_2 + degradosome + 167 H2O + 0.503867 b0861_min_slack + 251.538 b0861_max_slack <-> 167 ADP C10H12N5O10P2 + b0861_mRNA_2_degr + 167 H+ + 167 Phosphate. b0861_mRNA_degr1, no gene assigned.
- b0861_mRNA_2_degr + 667 H2O -> Orn_dim_inact + 136 AMP C10H12N5O7P + 159 CMP C9H12N3O8P + degradosome_inact + 190 GMP C10H12N5O8P + 667 H+ + 183 UMP C9H11N2O9P. b0861_mRNA_degr2, no gene assigned.
- Orn_dim + 179 ATP C10H12N5O13P3 + b0862_mRNA_2 + degradosome + 179 H2O + 0.470182 b0862_min_slack + 291.255 b0862_max_slack <-> 179 ADP C10H12N5O10P2 + b0862_mRNA_2_degr + 179 H+ + 179 Phosphate. b0862_mRNA_degr1, no gene assigned.
- b0862_mRNA_2_degr + 716 H2O -> Orn_dim_inact + 124 AMP C10H12N5O7P + 179 CMP C9H12N3O8P + degradosome_inact + 215 GMP C10H12N5O8P + 716 H+ + 199 UMP C9H11N2O9P. b0862_mRNA_degr2, no gene assigned.
- Orn_dim + 183 ATP C10H12N5O13P3 + b0863_mRNA_2 + degradosome + 183 H2O + 0.46056 b0863_min_slack + 377.307 b0863_max_slack <-> 183 ADP C10H12N5O10P2 + b0863_mRNA_2_degr + 183 H+ + 183 Phosphate. b0863_mRNA_degr1, no gene assigned.
- b0863_mRNA_2_degr + 731 H2O -> Orn_dim_inact + 209 AMP C10H12N5O7P + 184 CMP C9H12N3O8P + degradosome_inact + 184 GMP C10H12N5O8P + 731 H+ + 155 UMP C9H11N2O9P. b0863_mRNA_degr2, no gene assigned.
- Orn_dim + 182 ATP C10H12N5O13P3 + b0864_mRNA_2 + degradosome + 182 H2O + 0.462453 b0864_min_slack + 271.396 b0864_max_slack <-> 182 ADP C10H12N5O10P2 + b0864_mRNA_2_degr + 182 H+ + 182 Phosphate. b0864_mRNA_degr1, no gene assigned.
- b0864_mRNA_2_degr + 728 H2O -> Orn_dim_inact + 178 AMP C10H12N5O7P + ATP C10H12N5O13P3 + 194 CMP C9H12N3O8P + degradosome_inact + 190 GMP C10H12N5O8P + 728 H+ + 166 UMP C9H11N2O9P. b0864_mRNA_degr2, no gene assigned.
- Orn_dim + 357 ATP C10H12N5O13P3 + b0869_mRNA_2 + degradosome + 357 H2O + 0.235748 b0869_min_slack + 218.441 b0869_max_slack <-> 357 ADP C10H12N5O10P2 + b0869_mRNA_2_degr + 357 H+ + 357 Phosphate. b0869_mRNA_degr1, no gene assigned.
- b0869_mRNA_2_degr + 1430 H2O -> Orn_dim_inact + 309 AMP C10H12N5O7P + 380 CMP C9H12N3O8P + degradosome_inact + 407 GMP C10H12N5O8P + 1430 H+ + 335 UMP C9H11N2O9P. b0869_mRNA_degr2, no gene assigned.
- Orn_dim + 250 ATP C10H12N5O13P3 + b0870_mRNA_2 + degradosome + 250 H2O + 0.336581 b0870_min_slack + 337.591 b0870_max_slack <-> 250 ADP C10H12N5O10P2 + b0870_mRNA_2_degr + 250 H+ + 250 Phosphate. b0870_mRNA_degr1, no gene assigned.
- b0870_mRNA_2_degr + 1001 H2O -> Orn_dim_inact + 230 AMP C10H12N5O7P + 272 CMP C9H12N3O8P + degradosome_inact + 291 GMP C10H12N5O8P + 1001 H+ + 209 UMP C9H11N2O9P. b0870_mRNA_degr2, no gene assigned.
- Orn_dim + 429 ATP C10H12N5O13P3 + b0871_mRNA_2 + degradosome + 429 H2O + 0.196274 b0871_min_slack + 562.651 b0871_max_slack <-> 429 ADP C10H12N5O10P2 + b0871_mRNA_2_degr + 429 H+ + 429 Phosphate. b0871_mRNA_degr1, no gene assigned.
- b0871_mRNA_2_degr + 1718 H2O -> Orn_dim_inact + 417 AMP C10H12N5O7P + ATP C10H12N5O13P3 + 446 CMP C9H12N3O8P + degradosome_inact + 483 GMP C10H12N5O8P + 1718 H+ + 372 UMP C9H11N2O9P. b0871_mRNA_degr2, no gene assigned.
- Orn_dim + 174 ATP C10H12N5O13P3 + b0875_mRNA_2 + degradosome + 174 H2O + 0.484348 b0875_min_slack + 569.27 b0875_max_slack <-> 174 ADP C10H12N5O10P2 + b0875_mRNA_2_degr + 174 H+ + 174 Phosphate. b0875_mRNA_degr1, no gene assigned.
- b0875_mRNA_2_degr + 695 H2O -> Orn_dim_inact + 116 AMP C10H12N5O7P + ATP C10H12N5O13P3 + 155 CMP C9H12N3O8P + degradosome_inact + 209 GMP C10H12N5O8P + 695 H+ + 215 UMP C9H11N2O9P. b0875_mRNA_degr2, no gene assigned.
- Orn_dim + 54 ATP C10H12N5O13P3 + b0884_mRNA_2 + degradosome + 54 H2O + 1.5345 b0884_min_slack + 225.06 b0884_max_slack <-> 54 ADP C10H12N5O10P2 + b0884_mRNA_2_degr + 54 H+ + 54 Phosphate. b0884_mRNA_degr1, no gene assigned.
- b0884_mRNA_2_degr + 218 H2O -> Orn_dim_inact + 64 AMP C10H12N5O7P + ATP C10H12N5O13P3 + 55 CMP C9H12N3O8P + degradosome_inact + 51 GMP C10H12N5O8P + 218 H+ + 48 UMP C9H11N2O9P. b0884_mRNA_degr2, no gene assigned.
- Orn_dim + 430 ATP C10H12N5O13P3 + b0886_mRNA_2 + degradosome + 430 H2O + 0.195932 b0886_min_slack + 271.396 b0886_max_slack <-> 430 ADP C10H12N5O10P2 + b0886_mRNA_2_degr + 430 H+ + 430 Phosphate. b0886_mRNA_degr1, no gene assigned.
- b0886_mRNA_2_degr + 1721 H2O -> Orn_dim_inact + 359 AMP C10H12N5O7P + 454 CMP C9H12N3O8P + degradosome_inact + 472 GMP C10H12N5O8P + 1721 H+ + 437 UMP C9H11N2O9P. b0886_mRNA_degr2, no gene assigned.
- Orn_dim + 441 ATP C10H12N5O13P3 + b0887_mRNA_2 + degradosome + 441 H2O + 0.190945 b0887_min_slack + 496.457 b0887_max_slack <-> 441 ADP C10H12N5O10P2 + b0887_mRNA_2_degr + 441 H+ + 441 Phosphate. b0887_mRNA_degr1, no gene assigned.
- b0887_mRNA_2_degr + 1766 H2O -> Orn_dim_inact + 357 AMP C10H12N5O7P + ATP C10H12N5O13P3 + 455 CMP C9H12N3O8P + degradosome_inact + 493 GMP C10H12N5O8P + 1766 H+ + 461 UMP C9H11N2O9P. b0887_mRNA_degr2, no gene assigned.
- Orn_dim + 241 ATP C10H12N5O13P3 + b0888_mRNA_2 + degradosome + 241 H2O + 0.349111 b0888_min_slack + 258.158 b0888_max_slack <-> 241 ADP C10H12N5O10P2 + b0888_mRNA_2_degr + 241 H+ + 241 Phosphate. b0888_mRNA_degr1, no gene assigned.
- b0888_mRNA_2_degr + 965 H2O -> Orn_dim_inact + 236 AMP C10H12N5O7P + ATP C10H12N5O13P3 + 261 CMP C9H12N3O8P + degradosome_inact + 257 GMP C10H12N5O8P + 965 H+ + 211 UMP C9H11N2O9P. b0888_mRNA_degr2, no gene assigned.
- Orn_dim + 323 ATP C10H12N5O13P3 + b0893_mRNA_2 + degradosome + 323 H2O + 0.260889 b0893_min_slack + 172.105 b0893_max_slack <-> 323 ADP C10H12N5O10P2 + b0893_mRNA_2_degr + 323 H+ + 323 Phosphate. b0893_mRNA_degr1, no gene assigned.
- b0893_mRNA_2_degr + 1292 H2O -> Orn_dim_inact + 322 AMP C10H12N5O7P + ATP C10H12N5O13P3 + 320 CMP C9H12N3O8P + degradosome_inact + 361 GMP C10H12N5O8P + 1292 H+ + 289 UMP C9H11N2O9P. b0893_mRNA_degr2, no gene assigned.
- Orn_dim + 611 ATP C10H12N5O13P3 + b0894_mRNA_2 + degradosome + 611 H2O + 0.138017 b0894_min_slack + 377.307 b0894_max_slack <-> 611 ADP C10H12N5O10P2 + b0894_mRNA_2_degr + 611 H+ + 611 Phosphate. b0894_mRNA_degr1, no gene assigned.
- b0894_mRNA_2_degr + 2444 H2O -> Orn_dim_inact + 622 AMP C10H12N5O7P + ATP C10H12N5O13P3 + 614 CMP C9H12N3O8P + degradosome_inact + 675 GMP C10H12N5O8P + 2444 H+ + 533 UMP C9H11N2O9P. b0894_mRNA_degr2, no gene assigned.
- Orn_dim + 154 ATP C10H12N5O13P3 + b0895_mRNA_2 + degradosome + 154 H2O + 0.545381 b0895_min_slack + 390.546 b0895_max_slack <-> 154 ADP C10H12N5O10P2 + b0895_mRNA_2_degr + 154 H+ + 154 Phosphate. b0895_mRNA_degr1, no gene assigned.
- b0895_mRNA_2_degr + 617 H2O -> Orn_dim_inact + 150 AMP C10H12N5O7P + 150 CMP C9H12N3O8P + degradosome_inact + 170 GMP C10H12N5O8P + 617 H+ + 148 UMP C9H11N2O9P. b0895_mRNA_degr2, no gene assigned.
- Orn_dim + 216 ATP C10H12N5O13P3 + b0896_mRNA_2 + degradosome + 216 H2O + 0.390278 b0896_min_slack + 443.501 b0896_max_slack <-> 216 ADP C10H12N5O10P2 + b0896_mRNA_2_degr + 216 H+ + 216 Phosphate. b0896_mRNA_degr1, no gene assigned.
- b0896_mRNA_2_degr + 863 H2O -> Orn_dim_inact + 143 AMP C10H12N5O7P + 200 CMP C9H12N3O8P + degradosome_inact + 272 GMP C10H12N5O8P + 863 H+ + 249 UMP C9H11N2O9P. b0896_mRNA_degr2, no gene assigned.
- Orn_dim + 185 ATP C10H12N5O13P3 + b0902_mRNA_2 + degradosome + 185 H2O + 0.454974 b0902_min_slack + 284.635 b0902_max_slack <-> 185 ADP C10H12N5O10P2 + b0902_mRNA_2_degr + 185 H+ + 185 Phosphate. b0902_mRNA_degr1, no gene assigned.
- b0902_mRNA_2_degr + 740 H2O -> Orn_dim_inact + 188 AMP C10H12N5O7P + ATP C10H12N5O13P3 + 176 CMP C9H12N3O8P + degradosome_inact + 197 GMP C10H12N5O8P + 740 H+ + 179 UMP C9H11N2O9P. b0902_mRNA_degr2, no gene assigned.
- Orn_dim + 570 ATP C10H12N5O13P3 + b0903_mRNA_2 + degradosome + 570 H2O + 0.147807 b0903_min_slack + 383.927 b0903_max_slack <-> 570 ADP C10H12N5O10P2 + b0903_mRNA_2_degr + 570 H+ + 570 Phosphate. b0903_mRNA_degr1, no gene assigned.
- b0903_mRNA_2_degr + 2282 H2O -> Orn_dim_inact + 589 AMP C10H12N5O7P + ATP C10H12N5O13P3 + 608 CMP C9H12N3O8P + degradosome_inact + 561 GMP C10H12N5O8P + 2282 H+ + 524 UMP C9H11N2O9P. b0903_mRNA_degr2, no gene assigned.
- Orn_dim + 214 ATP C10H12N5O13P3 + b0904_mRNA_2 + degradosome + 214 H2O + 0.393004 b0904_min_slack + 397.165 b0904_max_slack <-> 214 ADP C10H12N5O10P2 + b0904_mRNA_2_degr + 214 H+ + 214 Phosphate. b0904_mRNA_degr1, no gene assigned.
- b0904_mRNA_2_degr + 857 H2O -> Orn_dim_inact + 185 AMP C10H12N5O7P + 203 CMP C9H12N3O8P + degradosome_inact + 216 GMP C10H12N5O8P + GTP C10H12N5O14P3 + 857 H+ + 253 UMP C9H11N2O9P. b0904_mRNA_degr2, no gene assigned.
- Orn_dim + 272 ATP C10H12N5O13P3 + b0907_mRNA_2 + degradosome + 272 H2O + 0.309716 b0907_min_slack + 191.963 b0907_max_slack <-> 272 ADP C10H12N5O10P2 + b0907_mRNA_2_degr + 272 H+ + 272 Phosphate. b0907_mRNA_degr1, no gene assigned.
- b0907_mRNA_2_degr + 1088 H2O -> Orn_dim_inact + 260 AMP C10H12N5O7P + ATP C10H12N5O13P3 + 255 CMP C9H12N3O8P + degradosome_inact + 291 GMP C10H12N5O8P + 1088 H+ + 282 UMP C9H11N2O9P. b0907_mRNA_degr2, no gene assigned.
- Orn_dim + 321 ATP C10H12N5O13P3 + b0908_mRNA_2 + degradosome + 321 H2O + 0.262716 b0908_min_slack + 225.06 b0908_max_slack <-> 321 ADP C10H12N5O10P2 + b0908_mRNA_2_degr + 321 H+ + 321 Phosphate. b0908_mRNA_degr1, no gene assigned.
- b0908_mRNA_2_degr + 1283 H2O -> Orn_dim_inact + 310 AMP C10H12N5O7P + 305 CMP C9H12N3O8P + degradosome_inact + 347 GMP C10H12N5O8P + 1283 H+ + 322 UMP C9H11N2O9P. b0908_mRNA_degr2, no gene assigned.
- Orn_dim + 171 ATP C10H12N5O13P3 + b0910_mRNA_2 + degradosome + 171 H2O + 0.492833 b0910_min_slack + 311.113 b0910_max_slack <-> 171 ADP C10H12N5O10P2 + b0910_mRNA_2_degr + 171 H+ + 171 Phosphate. b0910_mRNA_degr1, no gene assigned.
- b0910_mRNA_2_degr + 683 H2O -> Orn_dim_inact + 156 AMP C10H12N5O7P + ATP C10H12N5O13P3 + 169 CMP C9H12N3O8P + degradosome_inact + 198 GMP C10H12N5O8P + 683 H+ + 160 UMP C9H11N2O9P. b0910_mRNA_degr2, no gene assigned.
- Orn_dim + 418 ATP C10H12N5O13P3 + b0911_mRNA_2 + degradosome + 418 H2O + 0.201547 b0911_min_slack + 337.591 b0911_max_slack <-> 418 ADP C10H12N5O10P2 + b0911_mRNA_2_degr + 418 H+ + 418 Phosphate. b0911_mRNA_degr1, no gene assigned.
- b0911_mRNA_2_degr + 1673 H2O -> Orn_dim_inact + 447 AMP C10H12N5O7P + ATP C10H12N5O13P3 + 398 CMP C9H12N3O8P + degradosome_inact + 459 GMP C10H12N5O8P + 1673 H+ + 369 UMP C9H11N2O9P. b0911_mRNA_degr2, no gene assigned.
- Orn_dim + 71 ATP C10H12N5O13P3 + b0912_mRNA_2 + degradosome + 71 H2O + 1.18039 b0912_min_slack + 377.307 b0912_max_slack <-> 71 ADP C10H12N5O10P2 + b0912_mRNA_2_degr + 71 H+ + 71 Phosphate. b0912_mRNA_degr1, no gene assigned.
- b0912_mRNA_2_degr + 284 H2O -> Orn_dim_inact + 84 AMP C10H12N5O7P + 70 CMP C9H12N3O8P + degradosome_inact + 70 GMP C10H12N5O8P + 284 H+ + 61 UMP C9H11N2O9P. b0912_mRNA_degr2, no gene assigned.
- Orn_dim + 566 ATP C10H12N5O13P3 + b0913_mRNA_2 + degradosome + 566 H2O + 0.148981 b0913_min_slack + 377.307 b0913_max_slack <-> 566 ADP C10H12N5O10P2 + b0913_mRNA_2_degr + 566 H+ + 566 Phosphate. b0913_mRNA_degr1, no gene assigned.
- b0913_mRNA_2_degr + 2264 H2O -> Orn_dim_inact + 519 AMP C10H12N5O7P + ATP C10H12N5O13P3 + 518 CMP C9H12N3O8P + degradosome_inact + 603 GMP C10H12N5O8P + 2264 H+ + 624 UMP C9H11N2O9P. b0913_mRNA_degr2, no gene assigned.
- Orn_dim + 437 ATP C10H12N5O13P3 + b0914_mRNA_2 + degradosome + 437 H2O + 0.192909 b0914_min_slack + 211.822 b0914_max_slack <-> 437 ADP C10H12N5O10P2 + b0914_mRNA_2_degr + 437 H+ + 437 Phosphate. b0914_mRNA_degr1, no gene assigned.
- b0914_mRNA_2_degr + 1748 H2O -> Orn_dim_inact + 398 AMP C10H12N5O7P + 421 CMP C9H12N3O8P + degradosome_inact + 469 GMP C10H12N5O8P + 1748 H+ + 461 UMP C9H11N2O9P. b0914_mRNA_degr2, no gene assigned.
- Orn_dim + 245 ATP C10H12N5O13P3 + b0915_mRNA_2 + degradosome + 245 H2O + 0.341691 b0915_min_slack + 264.777 b0915_max_slack <-> 245 ADP C10H12N5O10P2 + b0915_mRNA_2_degr + 245 H+ + 245 Phosphate. b0915_mRNA_degr1, no gene assigned.
- b0915_mRNA_2_degr + 982 H2O -> Orn_dim_inact + 197 AMP C10H12N5O7P + 232 CMP C9H12N3O8P + degradosome_inact + 307 GMP C10H12N5O8P + 982 H+ + 247 UMP C9H11N2O9P. b0915_mRNA_degr2, no gene assigned.
- Orn_dim + 308 ATP C10H12N5O13P3 + b0916_mRNA_2 + degradosome + 308 H2O + 0.273574 b0916_min_slack + 317.732 b0916_max_slack <-> 308 ADP C10H12N5O10P2 + b0916_mRNA_2_degr + 308 H+ + 308 Phosphate. b0916_mRNA_degr1, no gene assigned.
- b0916_mRNA_2_degr + 1232 H2O -> Orn_dim_inact + 291 AMP C10H12N5O7P + 306 CMP C9H12N3O8P + degradosome_inact + 339 GMP C10H12N5O8P + 1232 H+ + 297 UMP C9H11N2O9P. b0916_mRNA_degr2, no gene assigned.
- Orn_dim + 45 ATP C10H12N5O13P3 + b0917_mRNA_2 + degradosome + 45 H2O + 1.83473 b0917_min_slack + 350.829 b0917_max_slack <-> 45 ADP C10H12N5O10P2 + b0917_mRNA_2_degr + 45 H+ + 45 Phosphate. b0917_mRNA_degr1, no gene assigned.
- b0917_mRNA_2_degr + 182 H2O -> Orn_dim_inact + 48 AMP C10H12N5O7P + ATP C10H12N5O13P3 + 42 CMP C9H12N3O8P + degradosome_inact + 46 GMP C10H12N5O8P + 182 H+ + 46 UMP C9H11N2O9P. b0917_mRNA_degr2, no gene assigned.
- Orn_dim + 185 ATP C10H12N5O13P3 + b0918_mRNA_2 + degradosome + 185 H2O + 0.451324 b0918_min_slack + 291.255 b0918_max_slack <-> 185 ADP C10H12N5O10P2 + b0918_mRNA_2_degr + 185 H+ + 185 Phosphate. b0918_mRNA_degr1, no gene assigned.
- b0918_mRNA_2_degr + 742 H2O -> Orn_dim_inact + 163 AMP C10H12N5O7P + 183 CMP C9H12N3O8P + degradosome_inact + 210 GMP C10H12N5O8P + 742 H+ + 187 UMP C9H11N2O9P. b0918_mRNA_degr2, no gene assigned.
- Orn_dim + 297 ATP C10H12N5O13P3 + b0928_mRNA_2 + degradosome + 297 H2O + 0.283214 b0928_min_slack + 344.21 b0928_max_slack <-> 297 ADP C10H12N5O10P2 + b0928_mRNA_2_degr + 297 H+ + 297 Phosphate. b0928_mRNA_degr1, no gene assigned.
- b0928_mRNA_2_degr + 1190 H2O -> Orn_dim_inact + 290 AMP C10H12N5O7P + ATP C10H12N5O13P3 + 305 CMP C9H12N3O8P + degradosome_inact + 317 GMP C10H12N5O8P + 1190 H+ + 278 UMP C9H11N2O9P. b0928_mRNA_degr2, no gene assigned.
- Orn_dim + 272 ATP C10H12N5O13P3 + b0929_mRNA_2 + degradosome + 272 H2O + 0.309716 b0929_min_slack + 562.651 b0929_max_slack <-> 272 ADP C10H12N5O10P2 + b0929_mRNA_2_degr + 272 H+ + 272 Phosphate. b0929_mRNA_degr1, no gene assigned.
- b0929_mRNA_2_degr + 1088 H2O -> Orn_dim_inact + 287 AMP C10H12N5O7P + ATP C10H12N5O13P3 + 251 CMP C9H12N3O8P + degradosome_inact + 269 GMP C10H12N5O8P + 1088 H+ + 281 UMP C9H11N2O9P. b0929_mRNA_degr2, no gene assigned.
- Orn_dim + 350 ATP C10H12N5O13P3 + b0930_mRNA_2 + degradosome + 350 H2O + 0.240792 b0930_min_slack + 112.53 b0930_max_slack <-> 350 ADP C10H12N5O10P2 + b0930_mRNA_2_degr + 350 H+ + 350 Phosphate. b0930_mRNA_degr1, no gene assigned.
- b0930_mRNA_2_degr + 1400 H2O -> Orn_dim_inact + 318 AMP C10H12N5O7P + ATP C10H12N5O13P3 + 351 CMP C9H12N3O8P + degradosome_inact + 383 GMP C10H12N5O8P + 1400 H+ + 348 UMP C9H11N2O9P. b0930_mRNA_degr2, no gene assigned.
- Orn_dim + 300 ATP C10H12N5O13P3 + b0931_mRNA_2 + degradosome + 300 H2O + 0.280391 b0931_min_slack + 344.21 b0931_max_slack <-> 300 ADP C10H12N5O10P2 + b0931_mRNA_2_degr + 300 H+ + 300 Phosphate. b0931_mRNA_degr1, no gene assigned.
- b0931_mRNA_2_degr + 1202 H2O -> Orn_dim_inact + 273 AMP C10H12N5O7P + ATP C10H12N5O13P3 + 310 CMP C9H12N3O8P + degradosome_inact + 306 GMP C10H12N5O8P + 1202 H+ + 313 UMP C9H11N2O9P. b0931_mRNA_degr2, no gene assigned.
- Orn_dim + 653 ATP C10H12N5O13P3 + b0932_mRNA_2 + degradosome + 653 H2O + 0.129147 b0932_min_slack + 152.247 b0932_max_slack <-> 653 ADP C10H12N5O10P2 + b0932_mRNA_2_degr + 653 H+ + 653 Phosphate. b0932_mRNA_degr1, no gene assigned.
- b0932_mRNA_2_degr + 2612 H2O -> Orn_dim_inact + 618 AMP C10H12N5O7P + ATP C10H12N5O13P3 + 693 CMP C9H12N3O8P + degradosome_inact + 704 GMP C10H12N5O8P + 2612 H+ + 597 UMP C9H11N2O9P. b0932_mRNA_degr2, no gene assigned.
- Orn_dim + 191 ATP C10H12N5O13P3 + b0933_mRNA_2 + degradosome + 191 H2O + 0.439 b0933_min_slack + 377.307 b0933_max_slack <-> 191 ADP C10H12N5O10P2 + b0933_mRNA_2_degr + 191 H+ + 191 Phosphate. b0933_mRNA_degr1, no gene assigned.
- b0933_mRNA_2_degr + 763 H2O -> Orn_dim_inact + 170 AMP C10H12N5O7P + 169 CMP C9H12N3O8P + degradosome_inact + 257 GMP C10H12N5O8P + 763 H+ + 168 UMP C9H11N2O9P. b0933_mRNA_degr2, no gene assigned.
- Orn_dim + 198 ATP C10H12N5O13P3 + b0934_mRNA_2 + degradosome + 198 H2O + 0.425713 b0934_min_slack + 450.121 b0934_max_slack <-> 198 ADP C10H12N5O10P2 + b0934_mRNA_2_degr + 198 H+ + 198 Phosphate. b0934_mRNA_degr1, no gene assigned.
- b0934_mRNA_2_degr + 791 H2O -> Orn_dim_inact + 130 AMP C10H12N5O7P + 193 CMP C9H12N3O8P + degradosome_inact + 249 GMP C10H12N5O8P + 791 H+ + 220 UMP C9H11N2O9P. b0934_mRNA_degr2, no gene assigned.
- Orn_dim + 285 ATP C10H12N5O13P3 + b0935_mRNA_2 + degradosome + 285 H2O + 0.294325 b0935_min_slack + 648.704 b0935_max_slack <-> 285 ADP C10H12N5O10P2 + b0935_mRNA_2_degr + 285 H+ + 285 Phosphate. b0935_mRNA_degr1, no gene assigned.
- b0935_mRNA_2_degr + 1141 H2O -> Orn_dim_inact + 242 AMP C10H12N5O7P + 311 CMP C9H12N3O8P + degradosome_inact + 341 GMP C10H12N5O8P + 1141 H+ + 248 UMP C9H11N2O9P. b0935_mRNA_degr2, no gene assigned.
- Orn_dim + 238 ATP C10H12N5O13P3 + b0936_mRNA_2 + degradosome + 238 H2O + 0.351291 b0936_min_slack + 344.21 b0936_max_slack <-> 238 ADP C10H12N5O10P2 + b0936_mRNA_2_degr + 238 H+ + 238 Phosphate. b0936_mRNA_degr1, no gene assigned.
- b0936_mRNA_2_degr + 951 H2O -> Orn_dim_inact + 234 AMP C10H12N5O7P + 256 CMP C9H12N3O8P + degradosome_inact + 244 GMP C10H12N5O8P + 951 H+ + 218 UMP C9H11N2O9P. b0936_mRNA_degr2, no gene assigned.
- Orn_dim + 144 ATP C10H12N5O13P3 + b0937_mRNA_2 + degradosome + 144 H2O + 0.585079 b0937_min_slack + 397.165 b0937_max_slack <-> 144 ADP C10H12N5O10P2 + b0937_mRNA_2_degr + 144 H+ + 144 Phosphate. b0937_mRNA_degr1, no gene assigned.
- b0937_mRNA_2_degr + 575 H2O -> Orn_dim_inact + 124 AMP C10H12N5O7P + ATP C10H12N5O13P3 + 168 CMP C9H12N3O8P + degradosome_inact + 144 GMP C10H12N5O8P + 575 H+ + 139 UMP C9H11N2O9P. b0937_mRNA_degr2, no gene assigned.
- Orn_dim + 252 ATP C10H12N5O13P3 + b0945_mRNA_2 + degradosome + 252 H2O + 0.333588 b0945_min_slack + 330.971 b0945_max_slack <-> 252 ADP C10H12N5O10P2 + b0945_mRNA_2_degr + 252 H+ + 252 Phosphate. b0945_mRNA_degr1, no gene assigned.
- b0945_mRNA_2_degr + 1010 H2O -> Orn_dim_inact + 268 AMP C10H12N5O7P + ATP C10H12N5O13P3 + 227 CMP C9H12N3O8P + degradosome_inact + 248 GMP C10H12N5O8P + 1010 H+ + 267 UMP C9H11N2O9P. b0945_mRNA_degr2, no gene assigned.
- Orn_dim + 129 ATP C10H12N5O13P3 + b0954_mRNA_2 + degradosome + 129 H2O + 0.649213 b0954_min_slack + 344.21 b0954_max_slack <-> 129 ADP C10H12N5O10P2 + b0954_mRNA_2_degr + 129 H+ + 129 Phosphate. b0954_mRNA_degr1, no gene assigned.
- b0954_mRNA_2_degr + 518 H2O -> Orn_dim_inact + 117 AMP C10H12N5O7P + ATP C10H12N5O13P3 + 119 CMP C9H12N3O8P + degradosome_inact + 157 GMP C10H12N5O8P + 518 H+ + 125 UMP C9H11N2O9P. b0954_mRNA_degr2, no gene assigned.
- Orn_dim + 260 ATP C10H12N5O13P3 + b0957_mRNA_2 + degradosome + 260 H2O + 0.323983 b0957_min_slack + 873.764 b0957_max_slack <-> 260 ADP C10H12N5O10P2 + b0957_mRNA_2_degr + 260 H+ + 260 Phosphate. b0957_mRNA_degr1, no gene assigned.
- b0957_mRNA_2_degr + 1040 H2O -> Orn_dim_inact + 250 AMP C10H12N5O7P + ATP C10H12N5O13P3 + 286 CMP C9H12N3O8P + degradosome_inact + 274 GMP C10H12N5O8P + 1040 H+ + 230 UMP C9H11N2O9P. b0957_mRNA_degr2, no gene assigned.
- Orn_dim + 114 ATP C10H12N5O13P3 + b0963_mRNA_2 + degradosome + 114 H2O + 0.733893 b0963_min_slack + 258.158 b0963_max_slack <-> 114 ADP C10H12N5O10P2 + b0963_mRNA_2_degr + 114 H+ + 114 Phosphate. b0963_mRNA_degr1, no gene assigned.
- b0963_mRNA_2_degr + 458 H2O -> Orn_dim_inact + 113 AMP C10H12N5O7P + ATP C10H12N5O13P3 + 120 CMP C9H12N3O8P + degradosome_inact + 122 GMP C10H12N5O8P + 458 H+ + 103 UMP C9H11N2O9P. b0963_mRNA_degr2, no gene assigned.
- Orn_dim + 82 ATP C10H12N5O13P3 + b0969_mRNA_2 + degradosome + 82 H2O + 1.01991 b0969_min_slack + 463.36 b0969_max_slack <-> 82 ADP C10H12N5O10P2 + b0969_mRNA_2_degr + 82 H+ + 82 Phosphate. b0969_mRNA_degr1, no gene assigned.
- b0969_mRNA_2_degr + 329 H2O -> Orn_dim_inact + 97 AMP C10H12N5O7P + ATP C10H12N5O13P3 + 64 CMP C9H12N3O8P + degradosome_inact + 90 GMP C10H12N5O8P + 329 H+ + 78 UMP C9H11N2O9P. b0969_mRNA_degr2, no gene assigned.
- Orn_dim + 279 ATP C10H12N5O13P3 + b0972_mRNA_2 + degradosome + 279 H2O + 0.30142 b0972_min_slack + 476.599 b0972_max_slack <-> 279 ADP C10H12N5O10P2 + b0972_mRNA_2_degr + 279 H+ + 279 Phosphate. b0972_mRNA_degr1, no gene assigned.
- b0972_mRNA_2_degr + 1118 H2O -> Orn_dim_inact + 251 AMP C10H12N5O7P + ATP C10H12N5O13P3 + 320 CMP C9H12N3O8P + degradosome_inact + 308 GMP C10H12N5O8P + 1118 H+ + 239 UMP C9H11N2O9P. b0972_mRNA_degr2, no gene assigned.
- Orn_dim + 447 ATP C10H12N5O13P3 + b0973_mRNA_2 + degradosome + 447 H2O + 0.188073 b0973_min_slack + 390.546 b0973_max_slack <-> 447 ADP C10H12N5O10P2 + b0973_mRNA_2_degr + 447 H+ + 447 Phosphate. b0973_mRNA_degr1, no gene assigned.
- b0973_mRNA_2_degr + 1789 H2O -> Orn_dim_inact + 404 AMP C10H12N5O7P + 509 CMP C9H12N3O8P + degradosome_inact + 504 GMP C10H12N5O8P + 1789 H+ + 373 UMP C9H11N2O9P. b0973_mRNA_degr2, no gene assigned.
- Orn_dim + 177 ATP C10H12N5O13P3 + b0974_mRNA_2 + degradosome + 177 H2O + 0.47615 b0974_min_slack + 430.263 b0974_max_slack <-> 177 ADP C10H12N5O10P2 + b0974_mRNA_2_degr + 177 H+ + 177 Phosphate. b0974_mRNA_degr1, no gene assigned.
- b0974_mRNA_2_degr + 707 H2O -> Orn_dim_inact + 146 AMP C10H12N5O7P + 165 CMP C9H12N3O8P + degradosome_inact + 202 GMP C10H12N5O8P + 707 H+ + 195 UMP C9H11N2O9P. b0974_mRNA_degr2, no gene assigned.
- Orn_dim + 146 ATP C10H12N5O13P3 + b0975_mRNA_2 + degradosome + 146 H2O + 0.573159 b0975_min_slack + 853.906 b0975_max_slack <-> 146 ADP C10H12N5O10P2 + b0975_mRNA_2_degr + 146 H+ + 146 Phosphate. b0975_mRNA_degr1, no gene assigned.
- b0975_mRNA_2_degr + 583 H2O -> Orn_dim_inact + 121 AMP C10H12N5O7P + 152 CMP C9H12N3O8P + degradosome_inact + 193 GMP C10H12N5O8P + 583 H+ + 118 UMP C9H11N2O9P. b0975_mRNA_degr2, no gene assigned.
- Orn_dim + 98 ATP C10H12N5O13P3 + b0976_mRNA_2 + degradosome + 98 H2O + 0.843977 b0976_min_slack + 383.927 b0976_max_slack <-> 98 ADP C10H12N5O10P2 + b0976_mRNA_2_degr + 98 H+ + 98 Phosphate. b0976_mRNA_degr1, no gene assigned.
- b0976_mRNA_2_degr + 394 H2O -> Orn_dim_inact + 83 AMP C10H12N5O7P + 104 CMP C9H12N3O8P + degradosome_inact + 121 GMP C10H12N5O8P + 394 H+ + 87 UMP C9H11N2O9P. b0976_mRNA_degr2, no gene assigned.
- Orn_dim + 213 ATP C10H12N5O13P3 + b0977_mRNA_2 + degradosome + 213 H2O + 0.393004 b0977_min_slack + 344.21 b0977_max_slack <-> 213 ADP C10H12N5O10P2 + b0977_mRNA_2_degr + 213 H+ + 213 Phosphate. b0977_mRNA_degr1, no gene assigned.
- b0977_mRNA_2_degr + 853 H2O -> Orn_dim_inact + 200 AMP C10H12N5O7P + 220 CMP C9H12N3O8P + degradosome_inact + 250 GMP C10H12N5O8P + 853 H+ + 184 UMP C9H11N2O9P. b0977_mRNA_degr2, no gene assigned.
- Orn_dim + 386 ATP C10H12N5O13P3 + b0978_mRNA_2 + degradosome + 386 H2O + 0.218364 b0978_min_slack + 483.218 b0978_max_slack <-> 386 ADP C10H12N5O10P2 + b0978_mRNA_2_degr + 386 H+ + 386 Phosphate. b0978_mRNA_degr1, no gene assigned.
- b0978_mRNA_2_degr + 1544 H2O -> Orn_dim_inact + 310 AMP C10H12N5O7P + ATP C10H12N5O13P3 + 397 CMP C9H12N3O8P + degradosome_inact + 438 GMP C10H12N5O8P + 1544 H+ + 399 UMP C9H11N2O9P. b0978_mRNA_degr2, no gene assigned.
- Orn_dim + 284 ATP C10H12N5O13P3 + b0979_mRNA_2 + degradosome + 284 H2O + 0.296653 b0979_min_slack + 344.21 b0979_max_slack <-> 284 ADP C10H12N5O10P2 + b0979_mRNA_2_degr + 284 H+ + 284 Phosphate. b0979_mRNA_degr1, no gene assigned.
- b0979_mRNA_2_degr + 1136 H2O -> Orn_dim_inact + 194 AMP C10H12N5O7P + 270 CMP C9H12N3O8P + degradosome_inact + 335 GMP C10H12N5O8P + 1136 H+ + 338 UMP C9H11N2O9P. b0979_mRNA_degr2, no gene assigned.
- Orn_dim + 324 ATP C10H12N5O13P3 + b0980_mRNA_2 + degradosome + 324 H2O + 0.259685 b0980_min_slack + 377.307 b0980_max_slack <-> 324 ADP C10H12N5O10P2 + b0980_mRNA_2_degr + 324 H+ + 324 Phosphate. b0980_mRNA_degr1, no gene assigned.
- b0980_mRNA_2_degr + 1298 H2O -> Orn_dim_inact + 316 AMP C10H12N5O7P + ATP C10H12N5O13P3 + 345 CMP C9H12N3O8P + degradosome_inact + 355 GMP C10H12N5O8P + 1298 H+ + 282 UMP C9H11N2O9P. b0980_mRNA_degr2, no gene assigned.
- Orn_dim + 293 ATP C10H12N5O13P3 + b0996_mRNA_2 + degradosome + 293 H2O + 0.287556 b0996_min_slack + 377.307 b0996_max_slack <-> 293 ADP C10H12N5O10P2 + b0996_mRNA_2_degr + 293 H+ + 293 Phosphate. b0996_mRNA_degr1, no gene assigned.
- b0996_mRNA_2_degr + 1172 H2O -> Orn_dim_inact + 321 AMP C10H12N5O7P + ATP C10H12N5O13P3 + 288 CMP C9H12N3O8P + degradosome_inact + 313 GMP C10H12N5O8P + 1172 H+ + 250 UMP C9H11N2O9P. b0996_mRNA_degr2, no gene assigned.
- Orn_dim + 636 ATP C10H12N5O13P3 + b0997_mRNA_2 + degradosome + 636 H2O + 0.132492 b0997_min_slack + 417.024 b0997_max_slack <-> 636 ADP C10H12N5O10P2 + b0997_mRNA_2_degr + 636 H+ + 636 Phosphate. b0997_mRNA_degr1, no gene assigned.
- b0997_mRNA_2_degr + 2545 H2O -> Orn_dim_inact + 583 AMP C10H12N5O7P + 645 CMP C9H12N3O8P + degradosome_inact + 764 GMP C10H12N5O8P + 2545 H+ + 554 UMP C9H11N2O9P. b0997_mRNA_degr2, no gene assigned.
- Orn_dim + 149 ATP C10H12N5O13P3 + b0998_mRNA_2 + degradosome + 149 H2O + 0.561715 b0998_min_slack + 496.457 b0998_max_slack <-> 149 ADP C10H12N5O10P2 + b0998_mRNA_2_degr + 149 H+ + 149 Phosphate. b0998_mRNA_degr1, no gene assigned.
- b0998_mRNA_2_degr + 595 H2O -> Orn_dim_inact + 143 AMP C10H12N5O7P + 148 CMP C9H12N3O8P + degradosome_inact + 171 GMP C10H12N5O8P + 595 H+ + 134 UMP C9H11N2O9P. b0998_mRNA_degr2, no gene assigned.
- Orn_dim + 310 ATP C10H12N5O13P3 + b1002_mRNA_2 + degradosome + 310 H2O + 0.271593 b1002_min_slack + 1211.35 b1002_max_slack <-> 310 ADP C10H12N5O10P2 + b1002_mRNA_2_degr + 310 H+ + 310 Phosphate. b1002_mRNA_degr1, no gene assigned.
- b1002_mRNA_2_degr + 1241 H2O -> Orn_dim_inact + 331 AMP C10H12N5O7P + ATP C10H12N5O13P3 + 303 CMP C9H12N3O8P + degradosome_inact + 338 GMP C10H12N5O8P + 1241 H+ + 269 UMP C9H11N2O9P. b1002_mRNA_degr2, no gene assigned.
- Orn_dim + 332 ATP C10H12N5O13P3 + b1006_mRNA_2 + degradosome + 332 H2O + 0.253828 b1006_min_slack + 496.457 b1006_max_slack <-> 332 ADP C10H12N5O10P2 + b1006_mRNA_2_degr + 332 H+ + 332 Phosphate. b1006_mRNA_degr1, no gene assigned.
- b1006_mRNA_2_degr + 1328 H2O -> Orn_dim_inact + 239 AMP C10H12N5O7P + 300 CMP C9H12N3O8P + degradosome_inact + 418 GMP C10H12N5O8P + 1328 H+ + 372 UMP C9H11N2O9P. b1006_mRNA_degr2, no gene assigned.
- Orn_dim + 123 ATP C10H12N5O13P3 + b1007_mRNA_2 + degradosome + 123 H2O + 0.680626 b1007_min_slack + 397.165 b1007_max_slack <-> 123 ADP C10H12N5O10P2 + b1007_mRNA_2_degr + 123 H+ + 123 Phosphate. b1007_mRNA_degr1, no gene assigned.
- b1007_mRNA_2_degr + 494 H2O -> Orn_dim_inact + 95 AMP C10H12N5O7P + 148 CMP C9H12N3O8P + degradosome_inact + 144 GMP C10H12N5O8P + 494 H+ + 108 UMP C9H11N2O9P. b1007_mRNA_degr2, no gene assigned.
- Orn_dim + 147 ATP C10H12N5O13P3 + b1008_mRNA_2 + degradosome + 147 H2O + 0.570254 b1008_min_slack + 443.501 b1008_max_slack <-> 147 ADP C10H12N5O10P2 + b1008_mRNA_2_degr + 147 H+ + 147 Phosphate. b1008_mRNA_degr1, no gene assigned.
- b1008_mRNA_2_degr + 590 H2O -> Orn_dim_inact + 128 AMP C10H12N5O7P + 176 CMP C9H12N3O8P + degradosome_inact + 162 GMP C10H12N5O8P + 590 H+ + 125 UMP C9H11N2O9P. b1008_mRNA_degr2, no gene assigned.
- Orn_dim + 200 ATP C10H12N5O13P3 + b1009_mRNA_2 + degradosome + 200 H2O + 0.420936 b1009_min_slack + 734.756 b1009_max_slack <-> 200 ADP C10H12N5O10P2 + b1009_mRNA_2_degr + 200 H+ + 200 Phosphate. b1009_mRNA_degr1, no gene assigned.
- b1009_mRNA_2_degr + 800 H2O -> Orn_dim_inact + 163 AMP C10H12N5O7P + 230 CMP C9H12N3O8P + degradosome_inact + 234 GMP C10H12N5O8P + 800 H+ + 174 UMP C9H11N2O9P. b1009_mRNA_degr2, no gene assigned.
- Orn_dim + 96 ATP C10H12N5O13P3 + b1010_mRNA_2 + degradosome + 96 H2O + 0.870079 b1010_min_slack + 403.785 b1010_max_slack <-> 96 ADP C10H12N5O10P2 + b1010_mRNA_2_degr + 96 H+ + 96 Phosphate. b1010_mRNA_degr1, no gene assigned.
- b1010_mRNA_2_degr + 386 H2O -> Orn_dim_inact + 90 AMP C10H12N5O7P + 106 CMP C9H12N3O8P + degradosome_inact + 103 GMP C10H12N5O8P + 386 H+ + 88 UMP C9H11N2O9P. b1010_mRNA_degr2, no gene assigned.
- Orn_dim + 173 ATP C10H12N5O13P3 + b1011_mRNA_2 + degradosome + 173 H2O + 0.486442 b1011_min_slack + 469.979 b1011_max_slack <-> 173 ADP C10H12N5O10P2 + b1011_mRNA_2_degr + 173 H+ + 173 Phosphate. b1011_mRNA_degr1, no gene assigned.
- b1011_mRNA_2_degr + 691 H2O -> Orn_dim_inact + 150 AMP C10H12N5O7P + 195 CMP C9H12N3O8P + degradosome_inact + 189 GMP C10H12N5O8P + 691 H+ + 158 UMP C9H11N2O9P. b1011_mRNA_degr2, no gene assigned.
- Orn_dim + 287 ATP C10H12N5O13P3 + b1012_mRNA_2 + degradosome + 287 H2O + 0.293557 b1012_min_slack + 648.704 b1012_max_slack <-> 287 ADP C10H12N5O10P2 + b1012_mRNA_2_degr + 287 H+ + 287 Phosphate. b1012_mRNA_degr1, no gene assigned.
- b1012_mRNA_2_degr + 1148 H2O -> Orn_dim_inact + 256 AMP C10H12N5O7P + ATP C10H12N5O13P3 + 315 CMP C9H12N3O8P + degradosome_inact + 318 GMP C10H12N5O8P + 1148 H+ + 259 UMP C9H11N2O9P. b1012_mRNA_degr2, no gene assigned.
- Orn_dim + 990 ATP C10H12N5O13P3 + b1014_mRNA_2 + degradosome + 990 H2O + 0.0851641 b1014_min_slack + 536.173 b1014_max_slack <-> 990 ADP C10H12N5O10P2 + b1014_mRNA_2_degr + 990 H+ + 990 Phosphate. b1014_mRNA_degr1, no gene assigned.
- b1014_mRNA_2_degr + 3962 H2O -> Orn_dim_inact + 857 AMP C10H12N5O7P + ATP C10H12N5O13P3 + 1077 CMP C9H12N3O8P + degradosome_inact + 1181 GMP C10H12N5O8P + 3962 H+ + 847 UMP C9H11N2O9P. b1014_mRNA_degr2, no gene assigned.
- Orn_dim + 377 ATP C10H12N5O13P3 + b1015_mRNA_2 + degradosome + 377 H2O + 0.22357 b1015_min_slack + 489.837 b1015_max_slack <-> 377 ADP C10H12N5O10P2 + b1015_mRNA_2_degr + 377 H+ + 377 Phosphate. b1015_mRNA_degr1, no gene assigned.
- b1015_mRNA_2_degr + 1508 H2O -> Orn_dim_inact + 275 AMP C10H12N5O7P + ATP C10H12N5O13P3 + 338 CMP C9H12N3O8P + degradosome_inact + 472 GMP C10H12N5O8P + 1508 H+ + 423 UMP C9H11N2O9P. b1015_mRNA_degr2, no gene assigned.
- Orn_dim + 234 ATP C10H12N5O13P3 + b1033_mRNA_2 + degradosome + 234 H2O + 0.359139 b1033_min_slack + 344.21 b1033_max_slack <-> 234 ADP C10H12N5O10P2 + b1033_mRNA_2_degr + 234 H+ + 234 Phosphate. b1033_mRNA_degr1, no gene assigned.
- b1033_mRNA_2_degr + 938 H2O -> Orn_dim_inact + 220 AMP C10H12N5O7P + ATP C10H12N5O13P3 + 231 CMP C9H12N3O8P + degradosome_inact + 250 GMP C10H12N5O8P + 938 H+ + 237 UMP C9H11N2O9P. b1033_mRNA_degr2, no gene assigned.
- Orn_dim + 230 ATP C10H12N5O13P3 + b1054_mRNA_2 + degradosome + 230 H2O + 0.36615 b1054_min_slack + 410.404 b1054_max_slack <-> 230 ADP C10H12N5O10P2 + b1054_mRNA_2_degr + 230 H+ + 230 Phosphate. b1054_mRNA_degr1, no gene assigned.
- b1054_mRNA_2_degr + 920 H2O -> Orn_dim_inact + 216 AMP C10H12N5O7P + ATP C10H12N5O13P3 + 231 CMP C9H12N3O8P + degradosome_inact + 257 GMP C10H12N5O8P + 920 H+ + 216 UMP C9H11N2O9P. b1054_mRNA_degr2, no gene assigned.
- Orn_dim + 35 ATP C10H12N5O13P3 + b1058_mRNA_2 + degradosome + 35 H2O + 2.3774 b1058_min_slack + 807.57 b1058_max_slack <-> 35 ADP C10H12N5O10P2 + b1058_mRNA_2_degr + 35 H+ + 35 Phosphate. b1058_mRNA_degr1, no gene assigned.
- b1058_mRNA_2_degr + 140 H2O -> Orn_dim_inact + 29 AMP C10H12N5O7P + 22 CMP C9H12N3O8P + degradosome_inact + 31 GMP C10H12N5O8P + 140 H+ + 59 UMP C9H11N2O9P. b1058_mRNA_degr2, no gene assigned.